Generated by homology with MetaCyc database (JunGeng/Microbiota-D3), a genome-scale metabolic model of Clostridium sp. HGF2: subsystems with one or two reactions (part 2 of 4)

1. fumarase;fumarate hydratase;fumarase C;fumarase A;fumarase B, EC 4.2.1.2
   (S)-malate <-> fumarate + H2O  (system)
   Genes: WP_008819108.1
2. pyruvate synthase;pyruvate:ferredoxin oxidoreductase;pyruvate ferredoxin oxidoreductase;pyruvate-ferredoxin oxidoreductase, EC 1.2.7.1
   coenzyme A + 2 Oxidized-ferredoxins + pyruvate <-> acetyl-CoA + CO2 + H+ + 2 Reduced-ferredoxins  (system)
   Genes: WP_002608271.1
Subsystem: incomplete reductive TCA cycle

1. fumarase;fumarate hydratase;fumarase C;fumarase A;fumarase B, EC 4.2.1.2
   (S)-malate <-> fumarate + H2O  (system)
   Genes: WP_008819108.1
Subsystem: pyruvate fermentation to propanoate I

1. fumarase;fumarate hydratase;fumarase C;fumarase A;fumarase B, EC 4.2.1.2
   (S)-malate <-> fumarate + H2O  (system)
   Genes: WP_008819108.1
Subsystem: superpathway of glyoxylate cycle and fatty acid degradation

1. 2-iminopropanoate deaminase, EC 3.5.99.10
   2-iminopropanoate + H2O -> ammonium + pyruvate  (system)
   Genes: WP_002608692.1 or WP_002608775.1
Subsystem: D-serine degradation

1. 2-iminopropanoate deaminase, EC 3.5.99.10
   2-iminopropanoate + H2O -> ammonium + pyruvate  (system)
   Genes: WP_002608692.1 or WP_002608775.1
Subsystem: L-cysteine degradation II

1. 2-iminopropanoate deaminase, EC 3.5.99.10
   2-iminopropanoate + H2O -> ammonium + pyruvate  (system)
   Genes: WP_002608692.1 or WP_002608775.1
Subsystem: L-serine degradation

1. 2-iminopropanoate deaminase, EC 3.5.99.10
   2-iminopropanoate + H2O -> ammonium + pyruvate  (system)
   Genes: WP_002608692.1 or WP_002608775.1
Subsystem: L-tryptophan degradation II (via pyruvate)

1. 2-iminopropanoate deaminase, EC 3.5.99.10
   2-iminopropanoate + H2O -> ammonium + pyruvate  (system)
   Genes: WP_002608692.1 or WP_002608775.1
Subsystem: felinine and 3-methyl-3-sulfanylbutan-1-ol biosynthesis

1. 2-iminopropanoate deaminase, EC 3.5.99.10
   2-iminopropanoate + H2O -> ammonium + pyruvate  (system)
   Genes: WP_002608692.1 or WP_002608775.1
Subsystem: glutathione-mediated detoxification I

1. 2-iminobutanoate deaminase, EC 3.5.99.10
   2-iminobutanoate + H+ + H2O -> 2-oxobutanoate + ammonium  (system)
   Genes: WP_002608692.1 or WP_002608775.1
Subsystem: L-cysteine biosynthesis III (from L-homocysteine)

1. 2-iminobutanoate deaminase, EC 3.5.99.10
   2-iminobutanoate + H+ + H2O -> 2-oxobutanoate + ammonium  (system)
   Genes: WP_002608692.1 or WP_002608775.1
Subsystem: L-methionine degradation II

1. 2-iminobutanoate deaminase, EC 3.5.99.10
   2-iminobutanoate + H+ + H2O -> 2-oxobutanoate + ammonium  (system)
   Genes: WP_002608692.1 or WP_002608775.1
Subsystem: L-threonine degradation I

1. 2-iminobutanoate deaminase, EC 3.5.99.10
   2-iminobutanoate + H+ + H2O -> 2-oxobutanoate + ammonium  (system)
   Genes: WP_002608692.1 or WP_002608775.1
Subsystem: hypoglycin biosynthesis

1. L-fuculose-phosphate aldolase;L-fuculose-1-phosphate aldolase, EC 4.1.2.17
   L-fuculose 1-phosphate -> glycerone phosphate + (S)-lactaldehyde  (system)
   Genes: WP_008816532.1 or WP_009588194.1
Subsystem: fucose degradation

1. L-fuculose-phosphate aldolase;L-fuculose-1-phosphate aldolase, EC 4.1.2.17
   L-fuculose 1-phosphate -> glycerone phosphate + (S)-lactaldehyde  (system)
   Genes: WP_008816532.1 or WP_009588194.1
Subsystem: lactate biosynthesis (archaea)

1. fructokinase;ATP:D-fructose 6-phosphotransferase;manno(fructo)kinase, EC 2.7.1.4
   ATP + beta-D-fructofuranose -> ADP + beta-D-fructofuranose 6-phosphate + H+  (system)
   Genes: WP_009270919.1
2. D-sorbitol dehydrogenase;L-sorbitol dehydrogenase, EC 1.1.1.14
   NAD+ + D-sorbitol <-> keto-D-fructose + NADH + H+  (system)
   Genes: WP_009270027.1 or WP_009588190.1 or WP_009588529.1 or WP_009588939.1 or WP_009589025.1 or WP_035303649.1
   Evidence: PMID 19723296, 21212945
Subsystem: D-sorbitol degradation I

1. sucrose hydrolase;sucrase;sucrose-6-phosphate hydrolase
   sucrose 6G-phosphate + H2O -> beta-D-fructofuranose + beta-D-glucose 6-phosphate  (system)
   Genes: WP_009587759.1
2. fructokinase;ATP:D-fructose 6-phosphotransferase;manno(fructo)kinase, EC 2.7.1.4
   ATP + beta-D-fructofuranose -> ADP + beta-D-fructofuranose 6-phosphate + H+  (system)
   Genes: WP_009270919.1
Subsystem: sucrose degradation I (sucrose phosphotransferase)

1. fructokinase;ATP:D-fructose 6-phosphotransferase;manno(fructo)kinase, EC 2.7.1.4
   ATP + beta-D-fructofuranose -> ADP + beta-D-fructofuranose 6-phosphate + H+  (system)
   Genes: WP_009270919.1
Subsystem: sucrose degradation VII (sucrose 3-dehydrogenase)

1. farnesyl diphosphate synthase;omega,E,E-farnesyl diphosphate synthase;farnesyl pyrophosphate synthase, EC 2.5.1.10
   isopentenyl diphosphate + geranyl diphosphate -> (2E,6E)-farnesyl diphosphate + diphosphate  (system)
   Genes: WP_008817242.1
2. geranylgeranyl pyrophosphate synthase;geranylgeranyl diohosphate synthase;geranylgeranyl diphosphate synthase;omega,E,E,E-geranyl-geranyl diphosphate synthase;farnesyltranstransferase;fusicoccadiene synthase, EC 2.5.1.29
   isopentenyl diphosphate + (2E,6E)-farnesyl diphosphate -> geranylgeranyl diphosphate + diphosphate  (system)
   Genes: WP_008817242.1
Subsystem: methyl phomopsenoate biosynthesis

1. CMP-5'-N-hydroxy-3-aminopropylphosphonate N-acetyltransferase
   acetyl-CoA + CMP-5'-N-hydroxy-3-(aminopropyl)phosphonate -> coenzyme A + CMP-5'-3-(N-acetyl-N-hydroxy)aminopropylphosphonate  (system)
   Genes: WP_008818763.1
   Evidence: PMID 20142041
Subsystem: FR-900098 and FR-33289 antibiotics biosynthesis

1. NADP-dependent formate dehydrogenase, EC 1.17.1.10
   formate + NADP+ <-> CO2 + NADPH  (system)
   Genes: WP_009588763.1
Subsystem: carbon tetrachloride degradation II

1. geranylgeranyl pyrophosphate synthase;geranylgeranyl diohosphate synthase;geranylgeranyl diphosphate synthase;omega,E,E,E-geranyl-geranyl diphosphate synthase;farnesyltranstransferase;fusicoccadiene synthase, EC 2.5.1.29
   isopentenyl diphosphate + (2E,6E)-farnesyl diphosphate -> geranylgeranyl diphosphate + diphosphate  (system)
   Genes: WP_008817242.1
Subsystem: brassicicene C biosynthesis

1. geranylgeranyl pyrophosphate synthase;geranylgeranyl diohosphate synthase;geranylgeranyl diphosphate synthase;omega,E,E,E-geranyl-geranyl diphosphate synthase;farnesyltranstransferase;fusicoccadiene synthase, EC 2.5.1.29
   isopentenyl diphosphate + (2E,6E)-farnesyl diphosphate -> geranylgeranyl diphosphate + diphosphate  (system)
   Genes: WP_008817242.1
Subsystem: fusicoccin A biosynthesis

1. geranylgeranyl pyrophosphate synthase;geranylgeranyl diohosphate synthase;geranylgeranyl diphosphate synthase;omega,E,E,E-geranyl-geranyl diphosphate synthase;farnesyltranstransferase;fusicoccadiene synthase, EC 2.5.1.29
   isopentenyl diphosphate + (2E,6E)-farnesyl diphosphate -> geranylgeranyl diphosphate + diphosphate  (system)
   Genes: WP_008817242.1
Subsystem: geranylgeranyl diphosphate biosynthesis

1. geranylgeranyl pyrophosphate synthase;geranylgeranyl diohosphate synthase;geranylgeranyl diphosphate synthase;omega,E,E,E-geranyl-geranyl diphosphate synthase;farnesyltranstransferase;fusicoccadiene synthase, EC 2.5.1.29
   isopentenyl diphosphate + (2E,6E)-farnesyl diphosphate -> geranylgeranyl diphosphate + diphosphate  (system)
   Genes: WP_008817242.1
Subsystem: ophiobolin F biosynthesis

1. geranylgeranyl pyrophosphate synthase;geranylgeranyl diohosphate synthase;geranylgeranyl diphosphate synthase;omega,E,E,E-geranyl-geranyl diphosphate synthase;farnesyltranstransferase;fusicoccadiene synthase, EC 2.5.1.29
   isopentenyl diphosphate + (2E,6E)-farnesyl diphosphate -> geranylgeranyl diphosphate + diphosphate  (system)
   Genes: WP_008817242.1
Subsystem: paspaline biosynthesis

1. geranylgeranyl pyrophosphate synthase;geranylgeranyl diohosphate synthase;geranylgeranyl diphosphate synthase;omega,E,E,E-geranyl-geranyl diphosphate synthase;farnesyltranstransferase;fusicoccadiene synthase, EC 2.5.1.29
   isopentenyl diphosphate + (2E,6E)-farnesyl diphosphate -> geranylgeranyl diphosphate + diphosphate  (system)
   Genes: WP_008817242.1
Subsystem: plaunotol biosynthesis

1. riboflavin kinase, EC 2.7.1.26
   ATP + riboflavin -> ADP + FMN + H+  (system)
   Genes: WP_009587448.1
2. FAD synthetase;FMN adenylyltransferase, EC 2.7.7.2
   ATP + FMN + H+ -> FAD + diphosphate  (system)
   Genes: WP_009587448.1
Subsystem: flavin biosynthesis IV (mammalian)

1. xanthosine nucleosidase, EC 3.2.2.1
   H2O + xanthosine -> D-Ribose + xanthine  (system)
   Genes: WP_008816578.1
Subsystem: guanosine nucleotides degradation I

1. cytidine nucleosidase, EC 3.2.2.3
   cytidine + H2O -> cytosine + D-Ribose  (system)
   Genes: WP_008816578.1
Subsystem: pyrimidine ribonucleosides salvage III

1. cysteine desulfurase;L-cysteine:[protein cysteine] sulfurtransferase
   L-cysteine + -Cys- -> L-alanine + C15812  (system)
   Genes: WP_008817343.1
Subsystem: L-alanine biosynthesis III

1. cysteine desulfurase;L-cysteine:[protein cysteine] sulfurtransferase
   L-cysteine + -Cys- -> L-alanine + C15812  (system)
   Genes: WP_008817343.1
Subsystem: molybdenum cofactor biosynthesis

1. cysteine desulfurase;L-cysteine:[protein cysteine] sulfurtransferase
   L-cysteine + -Cys- -> L-alanine + C15812  (system)
   Genes: WP_008817343.1
Subsystem: tRNA-uridine 2-thiolation (cytoplasmic)

1. cysteine desulfurase;L-cysteine:[protein cysteine] sulfurtransferase
   L-cysteine + -Cys- -> L-alanine + C15812  (system)
   Genes: WP_008817343.1
Subsystem: tRNA-uridine 2-thiolation (mammalian mitochondria)

1. cysteine desulfurase;L-cysteine:[protein cysteine] sulfurtransferase
   L-cysteine + -Cys- -> L-alanine + C15812  (system)
   Genes: WP_008817343.1
Subsystem: tRNA-uridine 2-thiolation (thermophilic bacteria)

1. cysteine desulfurase;L-cysteine:[protein cysteine] sulfurtransferase
   L-cysteine + -Cys- -> L-alanine + C15812  (system)
   Genes: WP_008817343.1
2. 1-deoxy-D-xylulose-5-phosphate synthase;1-deoxy-D-xylulose 5-phosphate synthase;1-deoxyxylulose-5-phosphate synthase, EC 2.2.1.7
   D-glyceraldehyde 3-phosphate + H+ + pyruvate -> CO2 + 1-deoxy-D-xylulose 5-phosphate  (system)
   Genes: WP_002606976.1 or WP_002608226.1 or WP_008816996.1 or WP_008817241.1
Subsystem: thiazole biosynthesis I (facultative anaerobic bacteria)

1. allose-6-phosphate isomerase
   aldehydo-D-allose 6-phosphate <-> D-allulose 6-phosphate  (system)
   Genes: WP_008818196.1
2. D-allulose-6-phosphate 3-epimerase
   D-allulose 6-phosphate -> beta-D-fructofuranose 6-phosphate  (system)
   Genes: WP_008816415.1 or WP_008818507.1 or WP_009588995.1 or WP_138921632.1
Subsystem: D-allose degradation

1. 1-deoxy-D-xylulose-5-phosphate synthase;1-deoxy-D-xylulose 5-phosphate synthase;1-deoxyxylulose-5-phosphate synthase, EC 2.2.1.7
   D-glyceraldehyde 3-phosphate + H+ + pyruvate -> CO2 + 1-deoxy-D-xylulose 5-phosphate  (system)
   Genes: WP_002606976.1 or WP_002608226.1 or WP_008816996.1 or WP_008817241.1
Subsystem: pyridoxal 5'-phosphate biosynthesis I

1. thymidylate kinase;dTMP kinase, EC 2.7.4.12, 2.7.4.13, 2.7.4.9
   ATP + dTMP -> ADP + dTDP  (system)
   Genes: WP_008816023.1
2. dCMP kinase, EC 2.7.4.25, 2.7.4.14, 2.7.4.13
   ATP + dCMP -> ADP + dCDP  (system)
   Genes: WP_008817220.1
Subsystem: pyrimidine deoxyribonucleotide phosphorylation

1. thymidylate kinase;dTMP kinase, EC 2.7.4.12, 2.7.4.13, 2.7.4.9
   ATP + dTMP -> ADP + dTDP  (system)
   Genes: WP_008816023.1
2. CDP reductase, EC 1.17.4.1
   CDP + Red-Thioredoxin -> dCDP + Ox-Thioredoxin + H2O  (system)
   Genes: WP_009588587.1
Subsystem: pyrimidine deoxyribonucleotides de novo biosynthesis I

1. thymidylate kinase;dTMP kinase, EC 2.7.4.12, 2.7.4.13, 2.7.4.9
   ATP + dTMP -> ADP + dTDP  (system)
   Genes: WP_008816023.1
Subsystem: pyrimidine deoxyribonucleotides de novo biosynthesis II

1. thymidylate kinase;dTMP kinase, EC 2.7.4.12, 2.7.4.13, 2.7.4.9
   ATP + dTMP -> ADP + dTDP  (system)
   Genes: WP_008816023.1
2. CDP reductase, EC 1.17.4.1
   CDP + Red-Thioredoxin -> dCDP + Ox-Thioredoxin + H2O  (system)
   Genes: WP_009588587.1
Subsystem: pyrimidine deoxyribonucleotides de novo biosynthesis III

1. thymidylate kinase;dTMP kinase, EC 2.7.4.12, 2.7.4.13, 2.7.4.9
   ATP + dTMP -> ADP + dTDP  (system)
   Genes: WP_008816023.1
2. CDP reductase, EC 1.17.4.1
   CDP + Red-Thioredoxin -> dCDP + Ox-Thioredoxin + H2O  (system)
   Genes: WP_009588587.1
Subsystem: pyrimidine deoxyribonucleotides de novo biosynthesis IV

1. thymidylate kinase;dTMP kinase, EC 2.7.4.12, 2.7.4.13, 2.7.4.9
   ATP + dTMP -> ADP + dTDP  (system)
   Genes: WP_008816023.1
2. CDP reductase, EC 1.17.4.1
   CDP + Red-Thioredoxin -> dCDP + Ox-Thioredoxin + H2O  (system)
   Genes: WP_009588587.1
Subsystem: superpathway of pyrimidine deoxyribonucleotides de novo biosynthesis (E. coli)

1. glucose-1-phosphate thymidylyltransferase;dTDP-glucose pyrophosphorylase, EC 2.7.7.24
   alpha-D-glucopyranose 1-phosphate + H+ + dTTP -> dTDP-alpha-D-glucose + diphosphate  (system)
   Genes: WP_009588912.1
2. dTDP-glucose 4,6-dehydratase;dTDP-D-glucose 4,6-dehydratase;dTDP-glucose-4,6-dehydratase, EC 4.2.1.46
   dTDP-alpha-D-glucose -> dTDP-4-dehydro-6-deoxy-alpha-D-glucopyranose + H2O  (system)
   Genes: WP_009588921.1
Subsystem: dTDP-3-acetamido-3,6-dideoxy-alpha-D-glucose biosynthesis

1. glucose-1-phosphate thymidylyltransferase;dTDP-glucose pyrophosphorylase, EC 2.7.7.24
   alpha-D-glucopyranose 1-phosphate + H+ + dTTP -> dTDP-alpha-D-glucose + diphosphate  (system)
   Genes: WP_009588912.1
2. dTDP-glucose 4,6-dehydratase;dTDP-D-glucose 4,6-dehydratase;dTDP-glucose-4,6-dehydratase, EC 4.2.1.46
   dTDP-alpha-D-glucose -> dTDP-4-dehydro-6-deoxy-alpha-D-glucopyranose + H2O  (system)
   Genes: WP_009588921.1
Subsystem: dTDP-3-acetamido-alpha-D-fucose biosynthesis

1. glucose-1-phosphate thymidylyltransferase;dTDP-glucose pyrophosphorylase, EC 2.7.7.24
   alpha-D-glucopyranose 1-phosphate + H+ + dTTP -> dTDP-alpha-D-glucose + diphosphate  (system)
   Genes: WP_009588912.1
2. dTDP-glucose 4,6-dehydratase;dTDP-D-glucose 4,6-dehydratase;dTDP-glucose-4,6-dehydratase, EC 4.2.1.46
   dTDP-alpha-D-glucose -> dTDP-4-dehydro-6-deoxy-alpha-D-glucopyranose + H2O  (system)
   Genes: WP_009588921.1
Subsystem: dTDP-4-O-demethyl-beta-L-noviose biosynthesis

1. glucose-1-phosphate thymidylyltransferase;dTDP-glucose pyrophosphorylase, EC 2.7.7.24
   alpha-D-glucopyranose 1-phosphate + H+ + dTTP -> dTDP-alpha-D-glucose + diphosphate  (system)
   Genes: WP_009588912.1
2. dTDP-glucose 4,6-dehydratase;dTDP-D-glucose 4,6-dehydratase;dTDP-glucose-4,6-dehydratase, EC 4.2.1.46
   dTDP-alpha-D-glucose -> dTDP-4-dehydro-6-deoxy-alpha-D-glucopyranose + H2O  (system)
   Genes: WP_009588921.1
Subsystem: dTDP-6-deoxy-alpha-D-allose biosynthesis

1. glucose-1-phosphate thymidylyltransferase;dTDP-glucose pyrophosphorylase, EC 2.7.7.24
   alpha-D-glucopyranose 1-phosphate + H+ + dTTP -> dTDP-alpha-D-glucose + diphosphate  (system)
   Genes: WP_009588912.1
2. dTDP-glucose 4,6-dehydratase;dTDP-D-glucose 4,6-dehydratase;dTDP-glucose-4,6-dehydratase, EC 4.2.1.46
   dTDP-alpha-D-glucose -> dTDP-4-dehydro-6-deoxy-alpha-D-glucopyranose + H2O  (system)
   Genes: WP_009588921.1
Subsystem: dTDP-D-beta-fucofuranose biosynthesis

1. glucose-1-phosphate thymidylyltransferase;dTDP-glucose pyrophosphorylase, EC 2.7.7.24
   alpha-D-glucopyranose 1-phosphate + H+ + dTTP -> dTDP-alpha-D-glucose + diphosphate  (system)
   Genes: WP_009588912.1
2. dTDP-glucose 4,6-dehydratase;dTDP-D-glucose 4,6-dehydratase;dTDP-glucose-4,6-dehydratase, EC 4.2.1.46
   dTDP-alpha-D-glucose -> dTDP-4-dehydro-6-deoxy-alpha-D-glucopyranose + H2O  (system)
   Genes: WP_009588921.1
Subsystem: dTDP-D-desosamine biosynthesis

1. glucose-1-phosphate thymidylyltransferase;dTDP-glucose pyrophosphorylase, EC 2.7.7.24
   alpha-D-glucopyranose 1-phosphate + H+ + dTTP -> dTDP-alpha-D-glucose + diphosphate  (system)
   Genes: WP_009588912.1
2. dTDP-glucose 4,6-dehydratase;dTDP-D-glucose 4,6-dehydratase;dTDP-glucose-4,6-dehydratase, EC 4.2.1.46
   dTDP-alpha-D-glucose -> dTDP-4-dehydro-6-deoxy-alpha-D-glucopyranose + H2O  (system)
   Genes: WP_009588921.1
Subsystem: dTDP-D-ravidosamine and dTDP-4-acetyl-D-ravidosamine biosynthesis

1. glucose-1-phosphate thymidylyltransferase;dTDP-glucose pyrophosphorylase, EC 2.7.7.24
   alpha-D-glucopyranose 1-phosphate + H+ + dTTP -> dTDP-alpha-D-glucose + diphosphate  (system)
   Genes: WP_009588912.1
2. dTDP-glucose 4,6-dehydratase;dTDP-D-glucose 4,6-dehydratase;dTDP-glucose-4,6-dehydratase, EC 4.2.1.46
   dTDP-alpha-D-glucose -> dTDP-4-dehydro-6-deoxy-alpha-D-glucopyranose + H2O  (system)
   Genes: WP_009588921.1
Subsystem: dTDP-L-daunosamine biosynthesis

1. glucose-1-phosphate thymidylyltransferase;dTDP-glucose pyrophosphorylase, EC 2.7.7.24
   alpha-D-glucopyranose 1-phosphate + H+ + dTTP -> dTDP-alpha-D-glucose + diphosphate  (system)
   Genes: WP_009588912.1
2. dTDP-glucose 4,6-dehydratase;dTDP-D-glucose 4,6-dehydratase;dTDP-glucose-4,6-dehydratase, EC 4.2.1.46
   dTDP-alpha-D-glucose -> dTDP-4-dehydro-6-deoxy-alpha-D-glucopyranose + H2O  (system)
   Genes: WP_009588921.1
Subsystem: dTDP-L-rhamnose biosynthesis

1. glucose-1-phosphate thymidylyltransferase;dTDP-glucose pyrophosphorylase, EC 2.7.7.24
   alpha-D-glucopyranose 1-phosphate + H+ + dTTP -> dTDP-alpha-D-glucose + diphosphate  (system)
   Genes: WP_009588912.1
2. dTDP-glucose 4,6-dehydratase;dTDP-D-glucose 4,6-dehydratase;dTDP-glucose-4,6-dehydratase, EC 4.2.1.46
   dTDP-alpha-D-glucose -> dTDP-4-dehydro-6-deoxy-alpha-D-glucopyranose + H2O  (system)
   Genes: WP_009588921.1
Subsystem: dTDP-N-acetylviosamine biosynthesis

1. glucose-1-phosphate thymidylyltransferase;dTDP-glucose pyrophosphorylase, EC 2.7.7.24
   alpha-D-glucopyranose 1-phosphate + H+ + dTTP -> dTDP-alpha-D-glucose + diphosphate  (system)
   Genes: WP_009588912.1
2. dTDP-glucose 4,6-dehydratase;dTDP-D-glucose 4,6-dehydratase;dTDP-glucose-4,6-dehydratase, EC 4.2.1.46
   dTDP-alpha-D-glucose -> dTDP-4-dehydro-6-deoxy-alpha-D-glucopyranose + H2O  (system)
   Genes: WP_009588921.1
Subsystem: dTDP-alpha-D-mycaminose biosynthesis

1. Indole-3-glycerol phosphate lyase;;indoleglycerol phosphate aldolase;indole-3-glycerol phosphate lyase, EC 4.1.2.8
   (1S,2R)-1-C-(indol-3-yl)glycerol 3-phosphate <-> D-glyceraldehyde 3-phosphate + indole  (system)
   Genes: WP_002605846.1
Subsystem: DIBOA-glucoside biosynthesis

1. alanine aminotransferase;alanine:2-oxoglutarate aminotransferase;alanine transaminase;glutamatemdashpyruvate aminotransferase;L-alanine:2-oxoglutarate aminotransferase, EC 2.6.1.2
   2-oxoglutarate + L-alanine <-> L-glutamate + pyruvate  (system)
   Genes: WP_008819220.1
2. D-lactate dehydrogenase, EC 1.1.1.28
   NADH + H+ + pyruvate -> (R)-lactate + NAD+  (system)
   Genes: WP_009589041.1
Subsystem: L-alanine degradation II (to D-lactate)

1. D-lactate dehydrogenase, EC 1.1.1.28
   NADH + H+ + pyruvate -> (R)-lactate + NAD+  (system)
   Genes: WP_009589041.1
2. D-alanyl-D-alanine dipeptidase;D,D-dipeptidase, EC 3.4.13.22
   D-alanyl-D-alanine + H2O -> 2 D-alanine  (system)
   Genes: WP_009587344.1
Subsystem: vancomycin resistance I

1. dimethylmaleate hydratase, EC 4.2.1.85
   (2R,3S)-2,3-dimethylmalate <-> dimethylmaleate + H2O  (system)
   Genes: WP_008817575.1 or WP_008817576.1
Subsystem: nicotinate degradation III

1. diacylglycerol kinase, EC 2.7.1.107
   ATP + 1,2-Diacyl-sn-glycerol -> ADP + 1-acyl-2-hexadecenoyl-sn-glycero-3-phosphate + H+  (system)
   Genes: WP_008819276.1
Subsystem: phosphatidate metabolism, as a signaling molecule

1. deoxyribose 1,5-phosphomutase;phosphodeoxyribomutase, EC 5.4.2.7
   2-deoxy-alpha-D-ribose 1-phosphate <-> DEOXY-RIBOSE-5P  (system)
   Genes: WP_002609938.1
2. deoxyribose-phosphate aldolase, EC 4.1.2.4
   DEOXY-RIBOSE-5P <-> acetaldehyde + D-glyceraldehyde 3-phosphate  (system)
   Genes: WP_002606494.1 or WP_002611115.1 or WP_008817578.1 or WP_009270514.1
Subsystem: 2'-deoxy-alpha-D-ribose 1-phosphate degradation

1. deoxyinosine phosphorylase, EC 2.4.2.1
   2'-deoxyinosine + phosphate <-> 2-deoxy-alpha-D-ribose 1-phosphate + hypoxanthine  (system)
   Genes: WP_008818827.1 or WP_009588029.1
2. deoxyguanosine phosphorylase, EC 2.4.2.1
   2'-deoxyguanosine + phosphate <-> 2-deoxy-alpha-D-ribose 1-phosphate + guanine  (system)
   Genes: WP_008818827.1 or WP_009588029.1
Subsystem: purine deoxyribonucleosides degradation I

1. deoxyinosine phosphorylase, EC 2.4.2.1
   2'-deoxyinosine + phosphate <-> 2-deoxy-alpha-D-ribose 1-phosphate + hypoxanthine  (system)
   Genes: WP_008818827.1 or WP_009588029.1
2. deoxyguanosine phosphorylase, EC 2.4.2.1
   2'-deoxyguanosine + phosphate <-> 2-deoxy-alpha-D-ribose 1-phosphate + guanine  (system)
   Genes: WP_008818827.1 or WP_009588029.1
Subsystem: purine deoxyribonucleosides degradation II

1. D-ribulose-phosphate aldolase
   D-ribulose 1-phosphate -> glycerone phosphate + glycolaldehyde  (system)
   Genes: WP_008816532.1 or WP_009588194.1
Subsystem: D-arabinose degradation I

1. arabinose-5-phosphate isomerase;D-arabinose 5-phosphate isomerase, EC 5.3.1.13
   aldehydo-D-arabinose 5-phosphate <-> D-ribulose 5-phosphate  (system)
   Genes: WP_002606454.1 or WP_009270051.1
Subsystem: CMP-3-deoxy-D-manno-octulosonate biosynthesis

1. arabinose-5-phosphate isomerase;D-arabinose 5-phosphate isomerase, EC 5.3.1.13
   aldehydo-D-arabinose 5-phosphate <-> D-ribulose 5-phosphate  (system)
   Genes: WP_002606454.1 or WP_009270051.1
Subsystem: CMP-8-amino-3,8-dideoxy-D-manno-octulosonate biosynthesis

1. D-xylitol dehydrogenase;NAD-xylitol dehydrogenase;NAD+-dependent xylitol dehydrogenase;NAD-dependent xylitol dehydrogenase, EC 1.1.1.9
   NAD+ + xylitol <-> D-xylulose + NADH + H+  (system)
   Genes: WP_009270027.1 or WP_009588190.1 or WP_009588529.1 or WP_009588939.1 or WP_009589025.1 or WP_035303649.1
2. D-xylulokinase;xylulose kinase;D-xyulokinase;D-xylulose kinase, EC 2.7.1.17
   ATP + D-xylulose -> ADP + H+ + D-xylulose 5-phosphate  (system)
   Genes: WP_009588960.1
Subsystem: xylitol degradation

1. N6-L-threonylcarbamoyladenine synthase, EC 2.3.1.234
   (L-threonylcarbamoyl)adenylate + 16S -rRNA adenine -> AMP + N6-L-threonylcarbamoyladenine37-tRNAs  (system)
   Genes: WP_008818771.1
Subsystem: N6-L-threonylcarbamoyladenosine37-modified tRNA biosynthesis

1. cytidine deaminase, EC 3.5.4.5
   cytidine + H+ + H2O -> ammonium + uridine  (system)
   Genes: WP_002609090.1
2. uridine phosphorylase, EC 2.4.2.2, 2.4.2.3
   phosphate + uridine <-> alpha-D-ribose-1-phosphate + uracil  (system)
   Genes: WP_009269154.1 or WP_009587609.1
Subsystem: pyrimidine ribonucleosides degradation

1. cytidine deaminase, EC 3.5.4.5
   cytidine + H+ + H2O -> ammonium + uridine  (system)
   Genes: WP_002609090.1
2. uridine nucleosidase;uridine ribohydrolase, EC 3.2.2.3
   uridine + H2O -> D-Ribose + uracil  (system)
   Genes: WP_008816578.1
Subsystem: pyrimidine ribonucleosides salvage II

1. cystathionine beta-lyase;L-cystathionine beta-lyase, EC 4.4.1.13
   L-cystathionine + H2O -> ammonium + L-homocysteine + pyruvate  (system)
   Genes: WP_002606638.1 or WP_008817439.1 or WP_009588717.1
Subsystem: homocysteine and cysteine interconversion

1. CTP synthetase;CTP synthase, EC 6.3.4.2
   ATP + L-glutamine + UTP + H2O -> ADP + CTP + L-glutamate + 2 H+ + phosphate  (system)
   Genes: WP_009587433.1
2. UMP kinase, EC 2.7.4.22, 2.7.4.14
   ATP + UMP -> ADP + UDP  (system)
   Genes: WP_008817320.1
Subsystem: UTP and CTP de novo biosynthesis

1. CTP synthetase;CTP synthase, EC 6.3.4.2
   ATP + L-glutamine + UTP + H2O -> ADP + CTP + L-glutamate + 2 H+ + phosphate  (system)
   Genes: WP_009587433.1
Subsystem: UTP and CTP dephosphorylation I

1. CTP synthetase;CTP synthase, EC 6.3.4.2
   ATP + L-glutamine + UTP + H2O -> ADP + CTP + L-glutamate + 2 H+ + phosphate  (system)
   Genes: WP_009587433.1
Subsystem: UTP and CTP dephosphorylation II

1. chorismate mutase, EC 5.4.99.5
   chorismate <-> prephenate  (system)
   Genes: WP_009589001.1
2. prephenate dehydratase, EC 4.2.1.51
   prephenate + H+ <-> CO2 + 3-phenyl-2-oxopropanoate + H2O  (system)
   Genes: WP_009589001.1
Subsystem: L-phenylalanine biosynthesis I

1. chorismate mutase, EC 5.4.99.5
   chorismate <-> prephenate  (system)
   Genes: WP_009589001.1
Subsystem: L-phenylalanine biosynthesis II

1. chorismate mutase, EC 5.4.99.5
   chorismate <-> prephenate  (system)
   Genes: WP_009589001.1
Subsystem: L-tyrosine biosynthesis I

1. chorismate mutase, EC 5.4.99.5
   chorismate <-> prephenate  (system)
   Genes: WP_009589001.1
2. arogenate dehydrogenase, EC 1.3.1.78
   L-arogenate + NADP+ -> CO2 + NADPH + L-tyrosine  (system)
   Genes: WP_008818051.1
Subsystem: L-tyrosine biosynthesis II

1. chorismate mutase, EC 5.4.99.5
   chorismate <-> prephenate  (system)
   Genes: WP_009589001.1
Subsystem: L-tyrosine biosynthesis III

1. chorismate mutase, EC 5.4.99.5
   chorismate <-> prephenate  (system)
   Genes: WP_009589001.1
Subsystem: bacilysin biosynthesis

1. chorismate mutase, EC 5.4.99.5
   chorismate <-> prephenate  (system)
   Genes: WP_009589001.1
2. 5-chloro-5-deoxyribose 1 phosphate phosphatase
   5-chloro-5-deoxyribose 1-phosphate + H2O -> 5-chloro-5-deoxy-D-ribose + phosphate  (system)
   Genes: WP_002608888.1
   Evidence: PMID 19590008
Subsystem: salinosporamide A biosynthesis

1. choline kinase, EC 2.7.1.32
   ATP + choline -> ADP + phosphocholine + H+  (system)
   Genes: WP_002608683.1 or WP_008819007.1
2. choline-phosphate cytidylyltransferase;CTP:phosphocholine cytidylyltransferase;cholinephosphate cytidylyltransferase, EC 2.7.7.15
   CTP + phosphocholine + H+ -> CDP-choline + diphosphate  (system)
   Genes: WP_008819007.1
Subsystem: cell-surface glycoconjugate-linked phosphocholine biosynthesis

1. choline kinase, EC 2.7.1.32
   ATP + choline -> ADP + phosphocholine + H+  (system)
   Genes: WP_002608683.1 or WP_008819007.1
2. choline-phosphate cytidylyltransferase;CTP:phosphocholine cytidylyltransferase;cholinephosphate cytidylyltransferase, EC 2.7.7.15
   CTP + phosphocholine + H+ -> CDP-choline + diphosphate  (system)
   Genes: WP_008819007.1
Subsystem: phosphatidylcholine biosynthesis I

1. choline kinase, EC 2.7.1.32
   ATP + choline -> ADP + phosphocholine + H+  (system)
   Genes: WP_002608683.1 or WP_008819007.1
2. choline-phosphate cytidylyltransferase;CTP:phosphocholine cytidylyltransferase;cholinephosphate cytidylyltransferase, EC 2.7.7.15
   CTP + phosphocholine + H+ -> CDP-choline + diphosphate  (system)
   Genes: WP_008819007.1
Subsystem: plasmalogen biosynthesis

1. catalase, EC 1.11.1.6, 1.11.1.21
   2 hydrogen peroxide -> oxygen + 2 H2O  (system)
   Genes: WP_009588999.1
Subsystem: methanol oxidation to formaldehyde IV

1. catalase, EC 1.11.1.6, 1.11.1.21
   2 hydrogen peroxide -> oxygen + 2 H2O  (system)
   Genes: WP_009588999.1
2. superoxide dismutase, EC 1.15.1.1
   2 H+ + 2 superoxide -> hydrogen peroxide + oxygen  (system)
   Genes: WP_002607394.1
Subsystem: reactive oxygen species degradation

1. catalase, EC 1.11.1.6, 1.11.1.21
   2 hydrogen peroxide -> oxygen + 2 H2O  (system)
   Genes: WP_009588999.1
2. superoxide dismutase, EC 1.15.1.1
   2 H+ + 2 superoxide -> hydrogen peroxide + oxygen  (system)
   Genes: WP_002607394.1
Subsystem: superoxide radicals degradation

1. UTP diphosphatase;UTP pyrophosphatase, EC 3.6.1.9
   UTP + H2O -> diphosphate + H+ + UMP  (system)
   Genes: WP_009588749.1
   Evidence: PMID 12218018
Subsystem: tunicamycin biosynthesis

1. cardiolipin synthase
   2 L-1-PHOSPHATIDYL-GLYCEROL -> CARDIOLIPIN + glycerol  (system)
   Genes: WP_008818804.1
2. CDP-diacylglycerol glycerol-3-phosphate 3-phosphatidyltransferase;phosphatidylglycerophosphate synthase;CDP-diacylglycerol--glycerol-3-phosphate 3-phosphatidyltransferase;phosphatidylglycerolphosphate synthase, EC 2.7.8.5
   CDP-DAG + sn-glycerol 3-phosphate -> CMP + 1-(3-sn-phosphatidyl)-sn-glycerol 3-phosphate + H+  (system)
   Genes: WP_008817357.1
Subsystem: cardiolipin biosynthesis I

1. valine transaminase;L-valine:2-oxoglutarate aminotransferase;branched chain amino acid transaminase, EC 2.6.1.42
   2-oxoglutarate + L-valine <-> 3-methyl-2-oxobutanoate + L-glutamate  (system)
   Genes: WP_002605809.1 or WP_009270912.1
2. alanine racemase, EC 5.1.1.1
   L-alanine <-> D-alanine  (system)
   Genes: WP_002605815.1 or WP_009271064.1 or WP_009588609.1
Subsystem: L-alanine biosynthesis I

1. valine transaminase;L-valine:2-oxoglutarate aminotransferase;branched chain amino acid transaminase, EC 2.6.1.42
   2-oxoglutarate + L-valine <-> 3-methyl-2-oxobutanoate + L-glutamate  (system)
   Genes: WP_002605809.1 or WP_009270912.1
Subsystem: L-valine degradation I

1. valine transaminase;L-valine:2-oxoglutarate aminotransferase;branched chain amino acid transaminase, EC 2.6.1.42
   2-oxoglutarate + L-valine <-> 3-methyl-2-oxobutanoate + L-glutamate  (system)
   Genes: WP_002605809.1 or WP_009270912.1
2. isobutanol:NAD+ oxidoreductase;isobutanol dehydrogenase, EC 1.1.1.1
   isobutanol + NAD+ <-> isobutanal + NADH + H+  (system)
   Genes: WP_009588155.1
Subsystem: L-valine degradation II

1. L-leucine:2-oxoglutarate aminotransferase;leucine aminotransferase;leucine transaminase, EC 2.6.1.6, 2.6.1.42
   2-oxoglutarate + L-leucine <-> 4-methyl-2-oxopentanoate + L-glutamate  (system)
   Genes: WP_002605809.1 or WP_009270912.1
Subsystem: L-leucine biosynthesis

1. L-leucine:2-oxoglutarate aminotransferase;leucine aminotransferase;leucine transaminase, EC 2.6.1.6, 2.6.1.42
   2-oxoglutarate + L-leucine <-> 4-methyl-2-oxopentanoate + L-glutamate  (system)
   Genes: WP_002605809.1 or WP_009270912.1
Subsystem: L-leucine degradation I

1. L-leucine:2-oxoglutarate aminotransferase;leucine aminotransferase;leucine transaminase, EC 2.6.1.6, 2.6.1.42
   2-oxoglutarate + L-leucine <-> 4-methyl-2-oxopentanoate + L-glutamate  (system)
   Genes: WP_002605809.1 or WP_009270912.1
2. 3-methylbutanol dehydrogenase;3-methlbutanol dehydrogenase;3-methylbutanol:NAD+ oxidoreductase;3-methylbutanal dehydrogenase, EC 1.1.1.1
   3-methylbutanol + NAD+ <-> 3-methylbutanal + NADH + H+  (system)
   Genes: WP_009588155.1
   Evidence: PMID 9341119
Subsystem: L-leucine degradation III

1. L-leucine:2-oxoglutarate aminotransferase;leucine aminotransferase;leucine transaminase, EC 2.6.1.6, 2.6.1.42
   2-oxoglutarate + L-leucine <-> 4-methyl-2-oxopentanoate + L-glutamate  (system)
   Genes: WP_002605809.1 or WP_009270912.1
Subsystem: L-leucine degradation IV (Stickland reaction)

1. branched-chain-amino-acid aminotransferase;isoleucine transaminase;L-isoleucine:2-oxoglutarate aminotransferase, EC 2.6.1.42
   2-oxoglutarate + L-isoleucine <-> (S)-3-methyl-2-oxopentanoate + L-glutamate  (system)
   Genes: WP_002605809.1 or WP_009270912.1
Subsystem: L-isoleucine biosynthesis V

1. branched-chain-amino-acid aminotransferase;isoleucine transaminase;L-isoleucine:2-oxoglutarate aminotransferase, EC 2.6.1.42
   2-oxoglutarate + L-isoleucine <-> (S)-3-methyl-2-oxopentanoate + L-glutamate  (system)
   Genes: WP_002605809.1 or WP_009270912.1
Subsystem: L-isoleucine degradation I

1. branched-chain-amino-acid aminotransferase;isoleucine transaminase;L-isoleucine:2-oxoglutarate aminotransferase, EC 2.6.1.42
   2-oxoglutarate + L-isoleucine <-> (S)-3-methyl-2-oxopentanoate + L-glutamate  (system)
   Genes: WP_002605809.1 or WP_009270912.1
2. 2-methylbutanol:NAD+ oxidoreductase;2-methylbutanol dehydrogenase, EC 1.1.1.1
   2-methylbutanal + NADH + H+ -> 2-methylbutanol + NAD+  (system)
   Genes: WP_009588155.1
Subsystem: L-isoleucine degradation II

1. 3-oxo-choloyl-CoA dehydrogenase, EC 1.3.1.115
   3-oxocholoyl-CoA + NAD+ -> 7alpha,12alpha-dihydroxy-3-oxochol-4-en-24-oyl-CoA + NADH + H+  (system)
   Genes: WP_009269619.1
2. 7alpha-hydroxy-3-oxochol-4-en-24-oyl-CoA dehydrogenase, EC 1.3.1.115
   3-oxochenodeoxycholoyl-CoA + NAD+ -> 7alpha-hydroxy-3-oxochol-4-en-24-oyl-CoA + NADH + H+  (system)
   Genes: WP_009269619.1
Subsystem: bile acids degradation

1. aspartate kinase;aspartokinase, EC 2.7.2.4
   ATP + L-aspartate -> ADP + L-aspartyl-4-phosphate  (system)
   Genes: WP_002607737.1 or WP_002608057.1 or WP_008818304.1
2. aspartate semialdehyde dehydrogenase;aspartate-beta-semialdehyde dehydrogenase;aspartate-semialdehyde dehydrogenase, EC 1.2.1.11
   L-aspartate 4-semialdehyde + NADP+ + phosphate <-> L-aspartyl-4-phosphate + NADPH + H+  (system)
   Genes: WP_009270481.1
Subsystem: 3-dehydroquinate biosynthesis II (archaea)

1. aspartate kinase;aspartokinase, EC 2.7.2.4
   ATP + L-aspartate -> ADP + L-aspartyl-4-phosphate  (system)
   Genes: WP_002607737.1 or WP_002608057.1 or WP_008818304.1
2. aspartate semialdehyde dehydrogenase;aspartate-beta-semialdehyde dehydrogenase;aspartate-semialdehyde dehydrogenase, EC 1.2.1.11
   L-aspartate 4-semialdehyde + NADP+ + phosphate <-> L-aspartyl-4-phosphate + NADPH + H+  (system)
   Genes: WP_009270481.1
Subsystem: L-homoserine biosynthesis

1. aspartate kinase;aspartokinase, EC 2.7.2.4
   ATP + L-aspartate -> ADP + L-aspartyl-4-phosphate  (system)
   Genes: WP_002607737.1 or WP_002608057.1 or WP_008818304.1
2. aspartate semialdehyde dehydrogenase;aspartate-beta-semialdehyde dehydrogenase;aspartate-semialdehyde dehydrogenase, EC 1.2.1.11
   L-aspartate 4-semialdehyde + NADP+ + phosphate <-> L-aspartyl-4-phosphate + NADPH + H+  (system)
   Genes: WP_009270481.1
Subsystem: ectoine biosynthesis

1. aspartate kinase;aspartokinase, EC 2.7.2.4
   ATP + L-aspartate -> ADP + L-aspartyl-4-phosphate  (system)
   Genes: WP_002607737.1 or WP_002608057.1 or WP_008818304.1
2. aspartate semialdehyde dehydrogenase;aspartate-beta-semialdehyde dehydrogenase;aspartate-semialdehyde dehydrogenase, EC 1.2.1.11
   L-aspartate 4-semialdehyde + NADP+ + phosphate <-> L-aspartyl-4-phosphate + NADPH + H+  (system)
   Genes: WP_009270481.1
Subsystem: grixazone biosynthesis

1. aspartate kinase;aspartokinase, EC 2.7.2.4
   ATP + L-aspartate -> ADP + L-aspartyl-4-phosphate  (system)
   Genes: WP_002607737.1 or WP_002608057.1 or WP_008818304.1
2. aspartate semialdehyde dehydrogenase;aspartate-beta-semialdehyde dehydrogenase;aspartate-semialdehyde dehydrogenase, EC 1.2.1.11
   L-aspartate 4-semialdehyde + NADP+ + phosphate <-> L-aspartyl-4-phosphate + NADPH + H+  (system)
   Genes: WP_009270481.1
Subsystem: norspermidine biosynthesis

1. aspartate kinase;aspartokinase, EC 2.7.2.4
   ATP + L-aspartate -> ADP + L-aspartyl-4-phosphate  (system)
   Genes: WP_002607737.1 or WP_002608057.1 or WP_008818304.1
2. aspartate semialdehyde dehydrogenase;aspartate-beta-semialdehyde dehydrogenase;aspartate-semialdehyde dehydrogenase, EC 1.2.1.11
   L-aspartate 4-semialdehyde + NADP+ + phosphate <-> L-aspartyl-4-phosphate + NADPH + H+  (system)
   Genes: WP_009270481.1
Subsystem: spermidine biosynthesis II

1. aspartate ammonia-lyase, EC 4.3.1.1
   L-aspartate <-> ammonium + fumarate  (system)
   Genes: WP_008817388.1
Subsystem: L-glutamate degradation II

1. L-asparaginase, EC 3.5.1.38, 3.5.1.1
   L-asparagine + H2O -> ammonium + L-aspartate  (system)
   Genes: WP_009587915.1
Subsystem: L-asparagine degradation I

1. L-asparaginase, EC 3.5.1.38, 3.5.1.1
   L-asparagine + H2O -> ammonium + L-aspartate  (system)
   Genes: WP_009587915.1
2. L-asparaginase, EC 3.5.1.26
   N4-(beta-N-acetyl-D-glucosaminyl)-L-asparagine + H2O -> L-aspartate + N-acetyl-beta-glucosaminylamine + H+  (system)
   Genes: WP_008818309.1
Subsystem: L-asparagine degradation III (mammalian)

1. L-asparaginase, EC 3.5.1.38, 3.5.1.1
   L-asparagine + H2O -> ammonium + L-aspartate  (system)
   Genes: WP_009587915.1
Subsystem: superpathway of L-aspartate and L-asparagine biosynthesis

1. L-aspartate:ammonia ligase (AMP-forming);asparagine synthetase, EC 6.3.1.1
   ammonium + ATP + L-aspartate -> AMP + L-asparagine + diphosphate + H+  (system)
   Genes: WP_008819451.1
Subsystem: L-asparagine biosynthesis II

1. arginosuccinate synthetase;argininosuccinate synthase, EC 6.3.4.5
   ATP + L-aspartate + L-citrulline -> AMP + L-arginino-succinate + diphosphate + H+  (system)
   Genes: WP_002611420.1
2. argininosuccinate lyase;argininosuccinase, EC 4.3.2.1
   L-arginino-succinate <-> L-arginine + fumarate  (system)
   Genes: WP_008817089.1
Subsystem: nitric oxide biosynthesis II (mammals)

1. anthranilate synthase, EC 4.1.3.27
   chorismate + L-glutamine <-> anthranilate + L-glutamate + H+ + pyruvate  (system)
   Genes: WP_002605841.1 or WP_009270572.1 or WP_009270573.1
Subsystem: 4-hydroxy-2(1H)-quinolone biosynthesis

1. anthranilate synthase, EC 4.1.3.27
   chorismate + L-glutamine <-> anthranilate + L-glutamate + H+ + pyruvate  (system)
   Genes: WP_002605841.1 or WP_009270572.1 or WP_009270573.1
Subsystem: acridone alkaloid biosynthesis

1. alpha-galactosidase;melibiose alpha-galactosidase, EC 3.2.1.22
   melibiose + H2O -> Galactose + D-Glucose  (system)
   Genes: WP_009270867.1
   Evidence: PMID 5418105, 976079
Subsystem: melibiose degradation

1. 4,4'-diaponeurosporenal dehydrogenase
   4,4'-diaponeurosporenal + NAD+ + H2O -> 4,4'-diaponeurosporenoate + NADH + 2 H+  (system)
   Genes: WP_009587926.1
Subsystem: staphyloxanthin biosynthesis

1. aldose 1-epimerase, EC 5.1.3.3
   alpha-D-glucopyranose <-> beta-D-glucopyranose  (system)
   Genes: WP_035303886.1
Subsystem: trehalose degradation VI (periplasmic)

1. alanine racemase, EC 5.1.1.1
   L-alanine <-> D-alanine  (system)
   Genes: WP_002605815.1 or WP_009271064.1 or WP_009588609.1
Subsystem: L-alanine degradation I

1. alanine dehydrogenase;L-alanine dehydrogenase, EC 1.4.1.1
   L-alanine + NAD+ + H2O -> ammonium + NADH + H+ + pyruvate  (system)
   Genes: WP_008819503.1
Subsystem: L-alanine degradation IV